AGORA2 Streptococcus pneumoniae GA54354: Alanine and aspartate metabolism
Organism: Streptococcus pneumoniae GA54354
8 reactions and 8 genes.

reaction | equation | compartment | EC | gene rule | PMID
ALAR: Alanine Racemase | L-alanine <=> D-alanine | cytosol | 5.1.1.1 | 1105115.3.1645.peg | -
ALAALA: D-alanine--D-alanine ligase (EC 6.3.2.4) | 2 D-alanine + ATP => ADP + D-Alanyl-D-alanine + H+ + phosphate | cytosol | 6.3.2.4 | - | -
ARGSL: Argininosuccinate Lyase | N(omega)-(L-Arginino)succinate <=> L-arginine + Fumarate | cytosol | 4.3.2.1 | 1105115.3.59_25.peg | -
ARGSS: Argininosuccinate Synthase | L-aspartate + ATP + L-citrulline => AMP + N(omega)-(L-Arginino)succinate + H+ + Diphosphate | cytosol | 6.3.4.5 | 1105115.3.115_23.peg or 1105115.3.116_23.peg | -
ASNS1: Asparagine Synthase (Glutamine-Hydrolysing) | L-aspartate + ATP + L-glutamine + H2O => AMP + L-asparagine + L-glutamate + H+ + Diphosphate | cytosol | 6.3.5.4 | 1105115.3.148_11.peg | -
r0127: L-Asparagine Amidohydrolase / Cyanoamino Acid Metabolism / Nitrogen Metabolism Ec:3.5.1.1 Ec:3.5.1.38 | L-asparagine + H2O => L-aspartate + Ammonium | cytosol | 3.5.1.38 | 1105115.3.1941_15.peg | -
ASNS2: asparagine synthetase | L-aspartate + ATP + Ammonium => AMP + L-asparagine + H+ + Diphosphate | cytosol | 6.3.1.1 | 1105115.3.1915.peg | -
ASPTA: Aspartate Transaminase | 2-Oxoglutarate + L-aspartate <=> L-glutamate + Oxaloacetate | cytosol | 2.6.1.1 | 1105115.3.1492.peg | -